Nucleotide salvage pathway in Escherichia coli DEC15D
Subsystem of AGORA2 Escherichia coli DEC15D, a genome-scale metabolic model of Escherichia coli DEC15D, version 2.01. It holds 4 reactions and 6 genes.

1. Adenine Phosphoribosyltransferase (ADPT), EC 2.4.2.7, 2.4.2.8
   Adenine + 5-Phospho-alpha-D-ribose 1-diphosphate -> AMP + Diphosphate  (cytosol)
   Genes: WP_000127356.1 or BE35_RS22410

2. Guanine Phosphoribosyltransferase (GUAPRT), EC 2.4.2.22, 2.4.2.7, 2.4.2.8
   Guanine + 5-Phospho-alpha-D-ribose 1-diphosphate -> GMP + Diphosphate  (cytosol)
   Genes: BE35_RS00390 or BE35_RS23375

3. Hypoxanthine Phosphoribosyltransferase (Hypoxanthine) (HXPRT), EC 2.4.2.8
   Hypoxanthine + 5-Phospho-alpha-D-ribose 1-diphosphate -> IMP + Diphosphate  (cytosol)
   Genes: BE35_RS00390

4. uracil phosphoribosyltransferase (UPPRT), EC 2.4.2.9
   5-Phospho-alpha-D-ribose 1-diphosphate + uracil -> Diphosphate + UMP  (cytosol)
   Genes: (WP_001295473.1 or BE35_RS11220) and unknown gene

Genes: WP_000127356.1, BE35_RS22410, BE35_RS00390, BE35_RS23375, WP_001295473.1, BE35_RS11220